One subsystem of rBioNetDB (TheMEMOLab/SalmonMicrobialGenomeAtlas_SMGA), a genome-scale metabolic model of an organism or community that the file does not name: 6 reactions.
The model file names no subsystems; reactions are grouped by the subsystem or pathway that their identifiers have in BiGG, VMH, KEGG or MetaCyc, so a group may be only a fragment of its pathway.

1. DHPONHL
   H2O + 26dhponctn <-> H+ + 26dhpy + 4mabtrt  (cytosol)

2. DHPOR
   O2 + H2O + 25dhpyr <-> 2 H+ + Formate + mlemt  (cytosol)

3. DHPYRDO
   O2 + 25dhpyr <-> H+ + nfmmt  (cytosol)

4. DMMHL
   23dmthmlt <-> H2O + 23dmthmlet  (cytosol)

5. MACNTDI
   mthtcnt <-> 23dmthmlet  (cytosol)

6. DMMPL
   23dmthmlt <-> Pyruvate + Propionate (n-C3:0)  (cytosol)

Subsystem: Nicotine degradation